One subsystem of TcruziCLBrener (maureencarey/paradigm), a genome-scale metabolic model of an organism or community that the file does not name: 52 reactions and 3 genes.
The model file names no subsystems; reactions are grouped by the subsystem or pathway that their identifiers have in BiGG, VMH, KEGG or MetaCyc, so a group may be only a fragment of its pathway.

1. Triacylglycerol acylhydrolase (16:0/18:1(11Z)/18:1(11Z))
   H2O + Triacylglycerol (16:0/18:1(11Z)/18:1(11Z)) → 1,2-Diacyl-sn-glycerol (1-hexadecanoyl,2-(11Z)-octadecenoyl, 16:0/18:1(11Z)) + H+ + Octadecenoate (n-C18:1)  (cytosol)
   Genes: TcCLB_._505615_._20:pseudogenic_transcript-p1

2. 1,2-diacyl-sn-glycerol acylhydrolase (16:0/18:1(11Z))
   1,2-Diacyl-sn-glycerol (1-hexadecanoyl,2-(11Z)-octadecenoyl, 16:0/18:1(11Z)) + H2O → H+ + 1-monoacylglycerol (16:0) + Octadecenoate (n-C18:1)  (cytosol)
   Genes: TcCLB_._505615_._20:pseudogenic_transcript-p1

3. Long-chain acyl-CoA synthetase (18:1(11Z))
   ATP + CoA + Octadecenoate (n-C18:1) → AMP + (11Z)-octadecenoyl-coa + Diphosphate  (cytosol)
   Genes: TcCLB.494675.10:mRNA-p1 [TcCLB_._494675_._10:mRNA-p1] or TcCLB.506261.10:mRNA-p1 [TcCLB_._506261_._10:mRNA-p1]

4. Triacylglycerol acylhydrolase (16:0/18:1(11Z)/18:3(5Z,9Z,12Z))
   H2O + Triacylglycerol (16:0/18:1(11Z)/18:3(5Z,9Z,12Z)) → 1,2-Diacyl-sn-glycerol (1-hexadecanoyl,2-(11Z)-octadecenoyl, 16:0/18:1(11Z)) + H+ + Pinolenic acid (18:3(5Z,9Z,12Z))  (cytosol)
   Genes: TcCLB_._505615_._20:pseudogenic_transcript-p1

5. Triacylglycerol acylhydrolase (18:0/18:1(9Z)/18:1(9Z))
   H2O + Triacylglycerol (18:0/18:1(9Z)/18:1(9Z)) → 1,2-Diacyl-sn-glycerol (1-octadecanoyl,2-(9Z)-octadecenoyl, 18:0/18:1(9Z)) + H+ + Octadecenoate (18:1(9Z))  (cytosol)
   Genes: TcCLB_._505615_._20:pseudogenic_transcript-p1

6. 1,2-diacyl-sn-glycerol acylhydrolase (18:0/18:1(9Z))
   1,2-Diacyl-sn-glycerol (1-octadecanoyl,2-(9Z)-octadecenoyl, 18:0/18:1(9Z)) + H2O → H+ + 1-monoacylglycerol (18:0) + Octadecenoate (18:1(9Z))  (cytosol)
   Genes: TcCLB_._505615_._20:pseudogenic_transcript-p1

7. Long-chain acyl-CoA synthetase (18:1(9Z))
   ATP + CoA + Octadecenoate (18:1(9Z)) → AMP + (9Z)-octadecenoyl-coa + Diphosphate  (cytosol)
   Genes: TcCLB.494675.10:mRNA-p1 [TcCLB_._494675_._10:mRNA-p1] or TcCLB.506261.10:mRNA-p1 [TcCLB_._506261_._10:mRNA-p1]

8. Triacylglycerol acylhydrolase (18:1(11Z)/18:1(11Z)/18:0)
   H2O + Triacylglycerol (18:1(11Z)/18:1(11Z)/18:0) → 1,2-Diacyl-sn-glycerol (1,2-di-(11Z)-octadecenoyl, 18:1(11Z)/18:1(11Z)) + H+ + Octadecanoate (n-C18:0)  (cytosol)
   Genes: TcCLB_._505615_._20:pseudogenic_transcript-p1

9. 1,2-diacyl-sn-glycerol acylhydrolase (18:1(11Z)/18:1(11Z))
   1,2-Diacyl-sn-glycerol (1,2-di-(11Z)-octadecenoyl, 18:1(11Z)/18:1(11Z)) + H2O → H+ + 1-monoacylglycerol (18:1(11Z)) + Octadecenoate (n-C18:1)  (cytosol)
   Genes: TcCLB_._505615_._20:pseudogenic_transcript-p1

10. Long-chain acyl-CoA synthetase (18:0)
   ATP + CoA + Octadecanoate (n-C18:0) → AMP + Octadecanoyl-coa + Diphosphate  (cytosol)
   Genes: TcCLB.494675.10:mRNA-p1 [TcCLB_._494675_._10:mRNA-p1] or TcCLB.506261.10:mRNA-p1 [TcCLB_._506261_._10:mRNA-p1]

11. Triacylglycerol acylhydrolase (18:1(11Z)/18:1(11Z)/18:1(9Z))
   H2O + Triacylglycerol (18:1(11Z)/18:1(11Z)/18:1(9Z)) → 1,2-Diacyl-sn-glycerol (1,2-di-(11Z)-octadecenoyl, 18:1(11Z)/18:1(11Z)) + H+ + Octadecenoate (18:1(9Z))  (cytosol)
   Genes: TcCLB_._505615_._20:pseudogenic_transcript-p1

12. Triacylglycerol acylhydrolase (18:1(9Z)/18:1(11Z)/16:0)
   H2O + Triacylglycerol (18:1(9Z)/18:1(11Z)/16:0) → 1,2-Diacyl-sn-glycerol (1-(9Z)-octadecenoyl,2-(11Z)-octadecenoyl, 18:1(9Z)/18:1(11Z)) + H+ + Hexadecanoate (n-C16:0)  (cytosol)
   Genes: TcCLB_._505615_._20:pseudogenic_transcript-p1

13. 1,2-diacyl-sn-glycerol acylhydrolase (18:1(9Z)/18:1(11Z))
   1,2-Diacyl-sn-glycerol (1-(9Z)-octadecenoyl,2-(11Z)-octadecenoyl, 18:1(9Z)/18:1(11Z)) + H2O → H+ + 1-monoacylglycerol (18:1(9Z)) + Octadecenoate (n-C18:1)  (cytosol)
   Genes: TcCLB_._505615_._20:pseudogenic_transcript-p1

14. Triacylglycerol acylhydrolase (18:1(9Z)/18:1(11Z)/18:1(11Z))
   H2O + Triacylglycerol (18:1(9Z)/18:1(11Z)/18:1(11Z)) → 1,2-Diacyl-sn-glycerol (1-(9Z)-octadecenoyl,2-(11Z)-octadecenoyl, 18:1(9Z)/18:1(11Z)) + H+ + Octadecenoate (n-C18:1)  (cytosol)
   Genes: TcCLB_._505615_._20:pseudogenic_transcript-p1

15. Triacylglycerol acylhydrolase (18:1(9Z)/18:1(11Z)/18:3(5Z,9Z,12Z))
   H2O + Triacylglycerol (18:1(9Z)/18:1(11Z)/18:3(5Z,9Z,12Z)) → 1,2-Diacyl-sn-glycerol (1-(9Z)-octadecenoyl,2-(11Z)-octadecenoyl, 18:1(9Z)/18:1(11Z)) + H+ + Pinolenic acid (18:3(5Z,9Z,12Z))  (cytosol)
   Genes: TcCLB_._505615_._20:pseudogenic_transcript-p1

16. Triacylglycerol acylhydrolase (18:1(9Z)/18:1(11Z)/18:4(5Z,9Z,12Z,15Z))
   H2O + Triacylglycerol (18:1(9Z)/18:1(11Z)/18:4(5Z,9Z,12Z,15Z)) → 1,2-Diacyl-sn-glycerol (1-(9Z)-octadecenoyl,2-(11Z)-octadecenoyl, 18:1(9Z)/18:1(11Z)) + Coniferonic acid (18:4(5Z,9Z,12Z,15Z))  (cytosol)
   Genes: TcCLB_._505615_._20:pseudogenic_transcript-p1

17. Triacylglycerol acylhydrolase (18:1(9Z)/18:1(9Z)/16:0)
   H2O + Triacylglycerol (18:1(9Z)/18:1(9Z)/16:0) → 1,2-Diacyl-sn-glycerol (1,2-di-(9Z)-octadecenoyl, 18:1(9Z)/18:1(9Z)) + H+ + Hexadecanoate (n-C16:0)  (cytosol)
   Genes: TcCLB_._505615_._20:pseudogenic_transcript-p1

18. 1,2-diacyl-sn-glycerol acylhydrolase (18:1(9Z)/18:1(9Z))
   1,2-Diacyl-sn-glycerol (1,2-di-(9Z)-octadecenoyl, 18:1(9Z)/18:1(9Z)) + H2O → H+ + 1-monoacylglycerol (18:1(9Z)) + Octadecenoate (18:1(9Z))  (cytosol)
   Genes: TcCLB_._505615_._20:pseudogenic_transcript-p1

19. Triacylglycerol acylhydrolase (18:1(9Z)/18:1(9Z)/18:1(9Z))
   H2O + Triacylglycerol (18:1(9Z)/18:1(9Z)/18:1(9Z)) → 1,2-Diacyl-sn-glycerol (1,2-di-(9Z)-octadecenoyl, 18:1(9Z)/18:1(9Z)) + H+ + Octadecenoate (18:1(9Z))  (cytosol)
   Genes: TcCLB_._505615_._20:pseudogenic_transcript-p1

20. Triacylglycerol acylhydrolase (16:0/18:1(9Z)/18:1(11Z))
   H2O + Triacylglycerol (16:0/18:1(9Z)/18:1(11Z)) → 1,2-Diacyl-sn-glycerol (1-hexadecanoyl,2-(9Z)-octadecenoyl, 16:0/18:1(9Z)) + H+ + Octadecenoate (n-C18:1)  (cytosol)
   Genes: TcCLB_._505615_._20:pseudogenic_transcript-p1

21. 1,2-diacyl-sn-glycerol acylhydrolase (16:0/18:1(9Z))
   1,2-Diacyl-sn-glycerol (1-hexadecanoyl,2-(9Z)-octadecenoyl, 16:0/18:1(9Z)) + H2O → H+ + 1-monoacylglycerol (16:0) + Octadecenoate (18:1(9Z))  (cytosol)
   Genes: TcCLB_._505615_._20:pseudogenic_transcript-p1

22. Triacylglycerol acylhydrolase (16:0/18:1(9Z)/18:3(5Z,9Z,12Z))
   H2O + Triacylglycerol (16:0/18:1(9Z)/18:3(5Z,9Z,12Z)) → 1,2-Diacyl-sn-glycerol (1-hexadecanoyl,2-(9Z)-octadecenoyl, 16:0/18:1(9Z)) + H+ + Pinolenic acid (18:3(5Z,9Z,12Z))  (cytosol)
   Genes: TcCLB_._505615_._20:pseudogenic_transcript-p1

23. Triacylglycerol acylhydrolase (18:0/18:1(9Z)/18:0)
   H2O + Triacylglycerol (18:0/18:1(9Z)/18:0) → 1,2-Diacyl-sn-glycerol (1-octadecanoyl,2-(9Z)-octadecenoyl, 18:0/18:1(9Z)) + H+ + Octadecanoate (n-C18:0)  (cytosol)
   Genes: TcCLB_._505615_._20:pseudogenic_transcript-p1

24. Triacylglycerol acylhydrolase (18:1(11Z)/18:1(11Z)/16:0)
   H2O + Triacylglycerol (18:1(11Z)/18:1(11Z)/16:0) → 1,2-Diacyl-sn-glycerol (1,2-di-(11Z)-octadecenoyl, 18:1(11Z)/18:1(11Z)) + H+ + Hexadecanoate (n-C16:0)  (cytosol)
   Genes: TcCLB_._505615_._20:pseudogenic_transcript-p1

25. Triacylglycerol acylhydrolase (18:1(11Z)/18:1(11Z)/18:1(11Z))
   H2O + Triacylglycerol (18:1(11Z)/18:1(11Z)/18:1(11Z)) → 1,2-Diacyl-sn-glycerol (1,2-di-(11Z)-octadecenoyl, 18:1(11Z)/18:1(11Z)) + H+ + Octadecenoate (n-C18:1)  (cytosol)
   Genes: TcCLB_._505615_._20:pseudogenic_transcript-p1

26. Triacylglycerol acylhydrolase (18:1(11Z)/18:1(9Z)/16:0)
   H2O + Triacylglycerol (18:1(11Z)/18:1(9Z)/16:0) → 1,2-Diacyl-sn-glycerol (1-(11Z)-octadecenoyl,2-(9Z)-octadecenoyl, 18:1(11Z)/18:1(9Z)) + H+ + Hexadecanoate (n-C16:0)  (cytosol)
   Genes: TcCLB_._505615_._20:pseudogenic_transcript-p1

27. 1,2-diacyl-sn-glycerol acylhydrolase (18:1(11Z)/18:1(9Z))
   1,2-Diacyl-sn-glycerol (1-(11Z)-octadecenoyl,2-(9Z)-octadecenoyl, 18:1(11Z)/18:1(9Z)) + H2O → H+ + 1-monoacylglycerol (18:1(11Z)) + Octadecenoate (18:1(9Z))  (cytosol)
   Genes: TcCLB_._505615_._20:pseudogenic_transcript-p1

28. Triacylglycerol acylhydrolase (18:1(11Z)/18:1(9Z)/18:1(11Z))
   H2O + Triacylglycerol (18:1(11Z)/18:1(9Z)/18:1(11Z)) → 1,2-Diacyl-sn-glycerol (1-(11Z)-octadecenoyl,2-(9Z)-octadecenoyl, 18:1(11Z)/18:1(9Z)) + H+ + Octadecenoate (n-C18:1)  (cytosol)
   Genes: TcCLB_._505615_._20:pseudogenic_transcript-p1

29. Triacylglycerol acylhydrolase (18:1(9Z)/18:1(11Z)/18:1(9Z))
   H2O + Triacylglycerol (18:1(9Z)/18:1(11Z)/18:1(9Z)) → 1,2-Diacyl-sn-glycerol (1-(9Z)-octadecenoyl,2-(11Z)-octadecenoyl, 18:1(9Z)/18:1(11Z)) + H+ + Octadecenoate (18:1(9Z))  (cytosol)
   Genes: TcCLB_._505615_._20:pseudogenic_transcript-p1

30. Triacylglycerol acylhydrolase (18:1(9Z)/18:1(9Z)/18:0)
   H2O + Triacylglycerol (18:1(9Z)/18:1(9Z)/18:0) → 1,2-Diacyl-sn-glycerol (1,2-di-(9Z)-octadecenoyl, 18:1(9Z)/18:1(9Z)) + H+ + Octadecanoate (n-C18:0)  (cytosol)
   Genes: TcCLB_._505615_._20:pseudogenic_transcript-p1

31. Triacylglycerol acylhydrolase (18:1(9Z)/18:1(9Z)/18:3(5Z,9Z,12Z))
   H2O + Triacylglycerol (18:1(9Z)/18:1(9Z)/18:3(5Z,9Z,12Z)) → 1,2-Diacyl-sn-glycerol (1,2-di-(9Z)-octadecenoyl, 18:1(9Z)/18:1(9Z)) + H+ + Pinolenic acid (18:3(5Z,9Z,12Z))  (cytosol)
   Genes: TcCLB_._505615_._20:pseudogenic_transcript-p1

32. Triacylglycerol acylhydrolase (16:0/18:1(11Z)/18:0)
   H2O + Triacylglycerol (16:0/18:1(11Z)/18:0) → 1,2-Diacyl-sn-glycerol (1-hexadecanoyl,2-(11Z)-octadecenoyl, 16:0/18:1(11Z)) + H+ + Octadecanoate (n-C18:0)  (cytosol)
   Genes: TcCLB_._505615_._20:pseudogenic_transcript-p1

33. Triacylglycerol acylhydrolase (16:0/18:1(11Z)/18:4(5Z,9Z,12Z,15Z))
   H2O + Triacylglycerol (16:0/18:1(11Z)/18:4(5Z,9Z,12Z,15Z)) → 1,2-Diacyl-sn-glycerol (1-hexadecanoyl,2-(11Z)-octadecenoyl, 16:0/18:1(11Z)) + Coniferonic acid (18:4(5Z,9Z,12Z,15Z))  (cytosol)
   Genes: TcCLB_._505615_._20:pseudogenic_transcript-p1

34. Triacylglycerol acylhydrolase (16:0/18:1(9Z)/16:0)
   H2O + Triacylglycerol (16:0/18:1(9Z)/16:0) → 1,2-Diacyl-sn-glycerol (1-hexadecanoyl,2-(9Z)-octadecenoyl, 16:0/18:1(9Z)) + H+ + Hexadecanoate (n-C16:0)  (cytosol)
   Genes: TcCLB_._505615_._20:pseudogenic_transcript-p1

35. Triacylglycerol acylhydrolase (16:0/18:1(9Z)/18:0)
   H2O + Triacylglycerol (16:0/18:1(9Z)/18:0) → 1,2-Diacyl-sn-glycerol (1-hexadecanoyl,2-(9Z)-octadecenoyl, 16:0/18:1(9Z)) + H+ + Octadecanoate (n-C18:0)  (cytosol)
   Genes: TcCLB_._505615_._20:pseudogenic_transcript-p1

36. Triacylglycerol acylhydrolase (18:0/18:1(9Z)/18:3(5Z,9Z,12Z))
   H2O + Triacylglycerol (18:0/18:1(9Z)/18:3(5Z,9Z,12Z)) → 1,2-Diacyl-sn-glycerol (1-octadecanoyl,2-(9Z)-octadecenoyl, 18:0/18:1(9Z)) + H+ + Pinolenic acid (18:3(5Z,9Z,12Z))  (cytosol)
   Genes: TcCLB_._505615_._20:pseudogenic_transcript-p1

37. Triacylglycerol acylhydrolase (18:0/18:1(9Z)/18:4(5Z,9Z,12Z,15Z))
   H2O + Triacylglycerol (18:0/18:1(9Z)/18:4(5Z,9Z,12Z,15Z)) → 1,2-Diacyl-sn-glycerol (1-octadecanoyl,2-(9Z)-octadecenoyl, 18:0/18:1(9Z)) + Coniferonic acid (18:4(5Z,9Z,12Z,15Z))  (cytosol)
   Genes: TcCLB_._505615_._20:pseudogenic_transcript-p1

38. Triacylglycerol acylhydrolase (18:1(11Z)/18:1(9Z)/18:3(5Z,9Z,12Z))
   H2O + Triacylglycerol (18:1(11Z)/18:1(9Z)/18:3(5Z,9Z,12Z)) → 1,2-Diacyl-sn-glycerol (1-(11Z)-octadecenoyl,2-(9Z)-octadecenoyl, 18:1(11Z)/18:1(9Z)) + H+ + Pinolenic acid (18:3(5Z,9Z,12Z))  (cytosol)
   Genes: TcCLB_._505615_._20:pseudogenic_transcript-p1

39. Triacylglycerol acylhydrolase (18:1(11Z)/18:1(9Z)/18:4(5Z,9Z,12Z,15Z))
   H2O + Triacylglycerol (18:1(11Z)/18:1(9Z)/18:4(5Z,9Z,12Z,15Z)) → 1,2-Diacyl-sn-glycerol (1-(11Z)-octadecenoyl,2-(9Z)-octadecenoyl, 18:1(11Z)/18:1(9Z)) + Coniferonic acid (18:4(5Z,9Z,12Z,15Z))  (cytosol)
   Genes: TcCLB_._505615_._20:pseudogenic_transcript-p1

40. Triacylglycerol acylhydrolase (18:1(9Z)/18:1(11Z)/18:0)
   H2O + Triacylglycerol (18:1(9Z)/18:1(11Z)/18:0) → 1,2-Diacyl-sn-glycerol (1-(9Z)-octadecenoyl,2-(11Z)-octadecenoyl, 18:1(9Z)/18:1(11Z)) + H+ + Octadecanoate (n-C18:0)  (cytosol)
   Genes: TcCLB_._505615_._20:pseudogenic_transcript-p1

41. Triacylglycerol acylhydrolase (18:1(9Z)/18:1(9Z)/18:1(11Z))
   H2O + Triacylglycerol (18:1(9Z)/18:1(9Z)/18:1(11Z)) → 1,2-Diacyl-sn-glycerol (1,2-di-(9Z)-octadecenoyl, 18:1(9Z)/18:1(9Z)) + H+ + Octadecenoate (n-C18:1)  (cytosol)
   Genes: TcCLB_._505615_._20:pseudogenic_transcript-p1

42. Triacylglycerol acylhydrolase (16:0/18:1(11Z)/16:0)
   H2O + Triacylglycerol (16:0/18:1(11Z)/16:0) → 1,2-Diacyl-sn-glycerol (1-hexadecanoyl,2-(11Z)-octadecenoyl, 16:0/18:1(11Z)) + H+ + Hexadecanoate (n-C16:0)  (cytosol)
   Genes: TcCLB_._505615_._20:pseudogenic_transcript-p1

43. Triacylglycerol acylhydrolase (16:0/18:1(11Z)/18:1(9Z))
   H2O + Triacylglycerol (16:0/18:1(11Z)/18:1(9Z)) → 1,2-Diacyl-sn-glycerol (1-hexadecanoyl,2-(11Z)-octadecenoyl, 16:0/18:1(11Z)) + H+ + Octadecenoate (18:1(9Z))  (cytosol)
   Genes: TcCLB_._505615_._20:pseudogenic_transcript-p1

44. Triacylglycerol acylhydrolase (16:0/18:1(9Z)/18:1(9Z))
   H2O + Triacylglycerol (16:0/18:1(9Z)/18:1(9Z)) → 1,2-Diacyl-sn-glycerol (1-hexadecanoyl,2-(9Z)-octadecenoyl, 16:0/18:1(9Z)) + H+ + Octadecenoate (18:1(9Z))  (cytosol)
   Genes: TcCLB_._505615_._20:pseudogenic_transcript-p1

45. Triacylglycerol acylhydrolase (16:0/18:1(9Z)/18:4(5Z,9Z,12Z,15Z))
   H2O + Triacylglycerol (16:0/18:1(9Z)/18:4(5Z,9Z,12Z,15Z)) → 1,2-Diacyl-sn-glycerol (1-hexadecanoyl,2-(9Z)-octadecenoyl, 16:0/18:1(9Z)) + Coniferonic acid (18:4(5Z,9Z,12Z,15Z))  (cytosol)
   Genes: TcCLB_._505615_._20:pseudogenic_transcript-p1

46. Triacylglycerol acylhydrolase (18:0/18:1(9Z)/16:0)
   H2O + Triacylglycerol (18:0/18:1(9Z)/16:0) → 1,2-Diacyl-sn-glycerol (1-octadecanoyl,2-(9Z)-octadecenoyl, 18:0/18:1(9Z)) + H+ + Hexadecanoate (n-C16:0)  (cytosol)
   Genes: TcCLB_._505615_._20:pseudogenic_transcript-p1

47. Triacylglycerol acylhydrolase (18:0/18:1(9Z)/18:1(11Z))
   H2O + Triacylglycerol (18:0/18:1(9Z)/18:1(11Z)) → 1,2-Diacyl-sn-glycerol (1-octadecanoyl,2-(9Z)-octadecenoyl, 18:0/18:1(9Z)) + H+ + Octadecenoate (n-C18:1)  (cytosol)
   Genes: TcCLB_._505615_._20:pseudogenic_transcript-p1

48. Triacylglycerol acylhydrolase (18:1(11Z)/18:1(11Z)/18:3(5Z,9Z,12Z))
   H2O + Triacylglycerol (18:1(11Z)/18:1(11Z)/18:3(5Z,9Z,12Z)) → 1,2-Diacyl-sn-glycerol (1,2-di-(11Z)-octadecenoyl, 18:1(11Z)/18:1(11Z)) + H+ + Pinolenic acid (18:3(5Z,9Z,12Z))  (cytosol)
   Genes: TcCLB_._505615_._20:pseudogenic_transcript-p1

49. Triacylglycerol acylhydrolase (18:1(11Z)/18:1(11Z)/18:4(5Z,9Z,12Z,15Z))
   H2O + Triacylglycerol (18:1(11Z)/18:1(11Z)/18:4(5Z,9Z,12Z,15Z)) → 1,2-Diacyl-sn-glycerol (1,2-di-(11Z)-octadecenoyl, 18:1(11Z)/18:1(11Z)) + Coniferonic acid (18:4(5Z,9Z,12Z,15Z))  (cytosol)
   Genes: TcCLB_._505615_._20:pseudogenic_transcript-p1

50. Triacylglycerol acylhydrolase (18:1(11Z)/18:1(9Z)/18:0)
   H2O + Triacylglycerol (18:1(11Z)/18:1(9Z)/18:0) → 1,2-Diacyl-sn-glycerol (1-(11Z)-octadecenoyl,2-(9Z)-octadecenoyl, 18:1(11Z)/18:1(9Z)) + H+ + Octadecanoate (n-C18:0)  (cytosol)
   Genes: TcCLB_._505615_._20:pseudogenic_transcript-p1

51. Triacylglycerol acylhydrolase (18:1(11Z)/18:1(9Z)/18:1(9Z))
   H2O + Triacylglycerol (18:1(11Z)/18:1(9Z)/18:1(9Z)) → 1,2-Diacyl-sn-glycerol (1-(11Z)-octadecenoyl,2-(9Z)-octadecenoyl, 18:1(11Z)/18:1(9Z)) + H+ + Octadecenoate (18:1(9Z))  (cytosol)
   Genes: TcCLB_._505615_._20:pseudogenic_transcript-p1

52. Triacylglycerol acylhydrolase (18:1(9Z)/18:1(9Z)/18:4(5Z,9Z,12Z,15Z))
   H2O + Triacylglycerol (18:1(9Z)/18:1(9Z)/18:4(5Z,9Z,12Z,15Z)) → 1,2-Diacyl-sn-glycerol (1,2-di-(9Z)-octadecenoyl, 18:1(9Z)/18:1(9Z)) + Coniferonic acid (18:4(5Z,9Z,12Z,15Z))  (cytosol)
   Genes: TcCLB_._505615_._20:pseudogenic_transcript-p1

Subsystem: Glycerolipid metabolism